# Degradation of flavonoids - Bacillus velezensis UCMB5113
KEGG pathway bamn00946
Organism: Bacillus velezensis UCMB5113 (Prokaryotes > Bacteria > Bacilli > Bacillus)
Projected from a reference pathway through KEGG orthologs, so not all of it need apply to this organism.
Class: Metabolism > Biosynthesis of other secondary metabolites

Flavonoids are polyphenolic compounds with the C6-C3-C6 skeleton structure. Natural flavonoids, including their O-glycoside and C-glycoside forms, are synthesized as plant secondary metabolites and thus ubiquitously found in foods of plant origin. Because of the potential health benefits of dietary flavonoids, there has been much interest in characterizing the involvement of gut microbiome and identifying key metabolites and their interactions. For example, equol metabolized from soy products is known to have estrogenic activity.

Reactions:
* Genistein + ATP + H2O <=> Genistein 7-O-phosphate + AMP + Orthophosphate (R13681, EC 2.7.9.7). Catalysed by phenolic phosphate synthase: yvkC (BASU_3148).
* Genistein + ATP + H2O <=> Genistein 4'-O-phosphate + AMP + Orthophosphate (R13682, EC 2.7.9.7). Catalysed by phenolic phosphate synthase: yvkC.
